One subsystem of 2015_07_24_model (marichards/methanococcus), a genome-scale metabolic model of an organism or community that the file does not name: 3 reactions and 2 genes.

reaction | equation | compartment | EC | gene rule | PMID
ATP:acetate phosphotransferase | ADP + Acetylphosphate → H + Acetate + ATP | cytosol | 2.7.2.1, 2.7.2.15 | - | -
Acetate:CoA ligase (AMP-forming) | H + CoA + Acetate + ATP → Acetyl-CoA + PPi + AMP | cytosol | 6.2.1.1 | mmp0148 | -
Acetate:CoA ligase (ADP-forming) | CoA + Acetate + ATP → Acetyl-CoA + Phosphate + ADP | cytosol | 6.2.1.13 | mmp0253 | -

Genes: mmp0148, mmp0253

Subsystem: Pyruvate Metabolism II: Acetyl-CoA, Acetogenesis from Pyruvate